Fructose and mannose metabolism in Erysipelotrichaceae bacterium sp 3 1 53
Subsystem of AGORA2 Erysipelotrichaceae bacterium sp 3 1 53, a genome-scale metabolic model of Erysipelotrichaceae bacterium sp 3 1 53, version 2.01. It holds 11 reactions and 38 genes.

reaction | equation | compartment | EC | gene rule | PMID
D-Fructose 1-Phosphate D-Glyceraldehyde-3-Phosphate-Lyase | D-Fructose 1-phosphate <=> Dihydroxyacetone phosphate + D-Glyceraldehyde | cytosol | 4.1.2.13 | (658659.3.peg.2662 and 658659.3.peg.3573 and 658659.3.peg.3574) or 658659.3.peg.3020 or 658659.3.peg.4248 or 658659.3.peg.4277 or 658659.3.peg.4560 or (658659.3.peg.738 and 658659.3.peg.739) or 658659.3.peg.912 | -
Rhamnulose-1-phosphate aldolase | L-Rhamnulose 1-phosphate <=> Dihydroxyacetone phosphate + (S)-lactaldehyde | cytosol | 4.1.2.19 | 658659.3.peg.508 or 658659.3.peg.886 | -
GDP-L-Fucose Synthase | GDP-4-dehydro-6-deoxy-alpha-D-mannose(2-) + proton + Nicotinamide adenine dinucleotide phosphate - reduced => GDP-L-fucose(2-) + Nicotinamide adenine dinucleotide phosphate | cytosol | 1.1.1.271 | 658659.3.peg.3773 | -
mannitol-1-phosphate 5-dehydrogenase | D-Mannitol 1-phosphate + Nicotinamide adenine dinucleotide <=> D-Fructose 6-phosphate + proton + Nicotinamide adenine dinucleotide - reduced | cytosol | 1.1.1.17 | 658659.3.peg.2644 or (658659.3.peg.2667 and 658659.3.peg.2668) or 658659.3.peg.408 or 658659.3.peg.4409 or 658659.3.peg.789 | -
Mannose-6-Phosphate Isomerase | D-Mannose 6-phosphate <=> D-Fructose 6-phosphate | cytosol | 5.3.1.8 | 658659.3.peg.1850 or 658659.3.peg.2403 or (658659.3.peg.3243 and 658659.3.peg.3754) or 658659.3.peg.4540 or 658659.3.peg.744 or 658659.3.peg.793 | -
sorbitol-6-phosphate dehydrogenase | Nicotinamide adenine dinucleotide + D-Sorbitol 6-phosphate <=> D-Fructose 6-phosphate + proton + Nicotinamide adenine dinucleotide - reduced | cytosol | 1.1.1.140 | (658659.3.peg.2767 and 658659.3.peg.2768) or 658659.3.peg.4408 | -
Mannose-1-Phosphate Guanylyltransferase (GDP) | GDP + proton + D-Mannose 1-phosphate => GDP-alpha-D-mannose(2-) + hydrogenphosphate | cytosol | 2.7.7.22 | 658659.3.peg.3776 | -
Phosphomannomutase | D-Mannose 1-phosphate <=> D-Mannose 6-phosphate | cytosol | 5.4.2.8 | 658659.3.peg.3777 or (658659.3.peg.3870 and 658659.3.peg.3871) | -
D-Sorbitol Dehydrogenase (D-Fructose Producing) | Nicotinamide adenine dinucleotide + D-glucitol => D-Fructose + proton + Nicotinamide adenine dinucleotide - reduced | cytosol | 1.1.1.14, 1.1.1.15 | 658659.3.peg.4278 or 658659.3.peg.4287 | -
xylose isomerase | D-glucose <=> D-Fructose | cytosol | 5.3.1.5 | 658659.3.peg.759 and 658659.3.peg.760 | -
L-sorbose 1-phosphate reductase | Nicotinamide adenine dinucleotide phosphate - reduced + L-Sorbose 1-phosphate <=> Nicotinamide adenine dinucleotide phosphate + D-Sorbitol 6-phosphate | cytosol | 1.1.1.- | 658659.3.peg.3137 | -

Genes: 658659.3.peg.2662, 658659.3.peg.3573, 658659.3.peg.3574, 658659.3.peg.3020, 658659.3.peg.4248, 658659.3.peg.4277, 658659.3.peg.4560, 658659.3.peg.738, 658659.3.peg.739, 658659.3.peg.912, 658659.3.peg.3773, 658659.3.peg.2644, 658659.3.peg.2667, 658659.3.peg.2668, 658659.3.peg.408, 658659.3.peg.4409, 658659.3.peg.789, 658659.3.peg.3776, 658659.3.peg.1850, 658659.3.peg.2403, 658659.3.peg.3243, 658659.3.peg.3754, 658659.3.peg.4540, 658659.3.peg.744, 658659.3.peg.793, 658659.3.peg.3777, 658659.3.peg.3870, 658659.3.peg.3871, 658659.3.peg.508, 658659.3.peg.886, 658659.3.peg.4278, 658659.3.peg.4287, 658659.3.peg.2767, 658659.3.peg.2768, 658659.3.peg.4408, 658659.3.peg.3137, 658659.3.peg.759, 658659.3.peg.760